One subsystem of Path2Models BMID000000142613, a genome-scale metabolic model of Bacillus subtilis subsp. subtilis str. BAB-1: 6 reactions and 8 genes.
The model assigns no subsystems; reactions are grouped by the KEGG pathway of their KEGG reaction, so a group may be only a fragment of its pathway. Arrows are two-way because the pipeline did not curate directions.

1. (S)-3-Hydroxybutanoyl-CoA:NAD+ oxidoreductase, EC 1.1.1.157, 1.1.1.211, 1.1.1.35
   H(+) + NADH(2-) + acetoacetyl-CoA(4-) <=> (S)-3-hydroxybutanoyl-CoA(4-) + NAD(+)  (intracellular)
   Genes: I653_15860 or I653_11590

2. (S)-3-Hydroxybutanoyl-CoA hydro-lyase, EC 4.2.1.-, 4.2.1.116, 4.2.1.17, 4.2.1.55
   H2O + crotonoyl-CoA(4-) <=> (S)-3-hydroxybutanoyl-CoA(4-)  (intracellular)
   Genes: I653_13620

3. Acetyl-CoA:acetyl-CoA C-acetyltransferase, EC 2.3.1.16, 2.3.1.9
   CoA + acetoacetyl-CoA(4-) <=> 2 acetyl-CoA(4-)  (intracellular)
   Genes: I653_05235 or I653_11595

4. D-Lysine:2-oxocarboxylate aminotransferase, EC 2.6.1.21
   a 2-oxocarboxylate + D-lysinium(1+) <=> a D-amino acid + 6-amino-2-oxohexanoic acid zwitterion  (intracellular)
   Genes: I653_04870

5. 2-Oxoadipate:lipoamde 2-oxidoreductase(decarboxylating and acceptor-succinylating), EC 1.2.4.2
   2 H(+) + 2-oxoadipate(2-) + Enzyme N6-(lipoyl)lysine <=> CO(2) + [Dihydrolipoyllysine-residue succinyltransferase] S-glutaryldihydrolipoyllysine  (intracellular)
   Genes: I653_10025

6. Glutaryl-CoA:dihydrolipoamide S-succinyltransferase, EC 2.3.1.61
   dihydrolipoylprotein + glutaryl-CoA(5-) <=> CoA + [Dihydrolipoyllysine-residue succinyltransferase] S-glutaryldihydrolipoyllysine  (intracellular)
   Genes: I653_10020

Subsystem: Lysine degradation